Transport, Outer Membrane in an organism or community that the file does not name
Subsystem of SRR9274656.asm1 (Gibbons-Lab/2021_microbiome_course_data), a genome-scale metabolic model of an organism or community that the file does not name. It holds 41 reactions and 9 genes.
The model file names no subsystems; reactions are grouped by the subsystem or pathway that their identifiers have in BiGG, VMH, KEGG or MetaCyc, so a group may be only a fragment of its pathway.

- 1,4-alpha-D-glucan [extracellular space] -> 1,4-alpha-D-glucan [periplasm]. 1,4-alpha-D-glucan transport via diffusion (extracellular to periplasm) irreversible (EC 2.4.1.161), no gene assigned.
- 2,5-diketo-D-gluconate [extracellular space] <-> 2,5-diketo-D-gluconate [periplasm]. 2 5 diketo D gluconate transport via diffusion  extracellular to periplasm, no gene assigned.
- 2-Dehydro-D-gluconate [extracellular space] <-> 2-Dehydro-D-gluconate [periplasm]. Ketogluconate transport via diffusion  extracellular to periplasm, no gene assigned.
- 3-Methylbutanoic acid [extracellular space] <-> 3-Methylbutanoic acid [periplasm]. 3-methylbutanoic acid transport via diffusion (extracellular to periplasm), no gene assigned.
- 4 Oxopentanoate [extracellular space] <-> 4 Oxopentanoate [periplasm]. 4 Oxopentanoate transport via diffusion, no gene assigned.
- Ampicillin [extracellular space] <-> Ampicillin [periplasm]. Ampicilin transport  extracellular, no gene assigned.
- L-Carnosine [extracellular space] <-> L-Carnosine [periplasm]. L Carnosine transport via diffusion  extracellular to periplasm, no gene assigned.
- Chloramphenicol [periplasm] + H+ [periplasm] -> Chloramphenicol [extracellular space] + H+ [cytosol]. Chloramphenicol transport via TolC system, encoded by k141_34_318 or (k141_13_145 and k141_41_133) or (k141_13_145 and k141_28_214 and k141_41_134).
- Carbon monoxide [extracellular space] <-> Carbon monoxide [periplasm]. Co transport via diffusion (extracellular to periplasm), spontaneous (no gene).
- Doxorubicin [periplasm] + H+ [periplasm] -> Doxorubicin [extracellular space] + H+ [cytosol]. Doxorubicin transport via TolC system, encoded by k141_13_145 and k141_41_133.
- Fe(III)dicitrate [extracellular space] + H+ [periplasm] -> Fe(III)dicitrate [periplasm] + H+ [cytosol]. Ferric-dicitrate transport via ton system (extracellular), encoded by k141_36_98.
- Fe-enterobactin [extracellular space] + H+ [periplasm] -> Fe-enterobactin [periplasm] + H+ [cytosol]. Fe-enterobactin transport via ton system (extracellular), encoded by k141_33_85.
- Fusidic acid [periplasm] + H+ [periplasm] -> Fusidic acid [extracellular space] + H+ [cytosol]. Fusidic acid transport via TolC system, encoded by k141_13_145 and k141_41_133.
- Bicarbonate [extracellular space] <-> Bicarbonate [periplasm]. Bicarbonate transport via diffusion (extracellular to periplasm), no gene assigned.
- Heptanoate [extracellular space] -> Heptanoate [periplasm]. Heptanoate transport via diffusion  extracellular to periplasm, no gene assigned.
- Maltose [extracellular space] -> Maltose [periplasm]. MaltoseMaltotriose transport via diffusion (extracellular to periplasm) irreversible, no gene assigned.
- 5-Methylcytosine [extracellular space] <-> 5-Methylcytosine [periplasm]. Cytosine transport in via diffusion, no gene assigned.
- 1-O-methyl-Beta-D-glucuronate [extracellular space] <-> 1-O-methyl-Beta-D-glucuronate [periplasm]. 1-O-methyl-Beta-D-glucuronate via diffusion (extracellular), no gene assigned.
- M-Xylene [extracellular space] <-> M-Xylene [periplasm]. M xylene  outer membrane porin transport, no gene assigned.
- Nitrogen [extracellular space] <-> Nitrogen [periplasm]. Nitrogen exchange, diffusion (extra-organism to periplasm), no gene assigned.
- 7 Phenylheptanoic acid [extracellular space] -> 7 Phenylheptanoic acid [periplasm]. 7 Phenylheptanoic acid transport via diffusion  extracellular to periplasm, no gene assigned.
- 6 Phenylhexanoic acid [extracellular space] -> 6 Phenylhexanoic acid [periplasm]. 6 Phenylhexanoic transport via diffusion  extracellular to periplasm, no gene assigned.
- 8 Phenyloctanoic acid [extracellular space] -> 8 Phenyloctanoic acid [periplasm]. 8 Phenyloctanoic acid transport via diffusion  extracellular to periplasm, no gene assigned.
- 5 phenylvaleric acid [extracellular space] -> 5 phenylvaleric acid [periplasm]. 5 Phenylvaleric acid transport via diffusion  extracellular to periplasm, no gene assigned.
- Pentanoate [extracellular space] <-> Pentanoate [periplasm]. Pentanoate transport via diffusion (extracellular to periplasm), no gene assigned.
- P-methyltoluene [extracellular space] <-> P-methyltoluene [periplasm]. P xylene  outer membrane porin transport, no gene assigned.
- 3 Hydroxypentanoic acid [periplasm] <-> 3 Hydroxypentanoic acid [extracellular space]. R 3 Hydroxy acid transport diffusion C50  extracellular to periplasm, no gene assigned.
- 3 hydroxyheptanoic acid [periplasm] <-> 3 hydroxyheptanoic acid [extracellular space]. R 3 Hydroxy acid transport diffusion C70  extracellular to periplasm, no gene assigned.
- 3 Hydroxy 5 phenylpentanoic acic [periplasm] <-> 3 Hydroxy 5 phenylpentanoic acic [extracellular space]. R 3 Hydroxyphenyl acid transport diffusion C50  extracellularperiplasm, no gene assigned.
- 3 Hydroxy 6 phenylhexanoic acid [periplasm] <-> 3 Hydroxy 6 phenylhexanoic acid [extracellular space]. R 3 Hydroxyphenyl acid transport diffusion C60  extracellularperiplasm, no gene assigned.
- 3 Hydroxy 7 phenylheptanoic acid [periplasm] <-> 3 Hydroxy 7 phenylheptanoic acid [extracellular space]. R 3 Hydroxyphenyl acid transport diffusion C70  extracellularperiplasm, no gene assigned.
- 3 Hydroxy 8 phenyloctanoic acid [periplasm] <-> 3 Hydroxy 8 phenyloctanoic acid [extracellular space]. R 3 Hydroxyphenyl acid transport diffusion C80  extracellularperiplasm, no gene assigned.
- H+ [periplasm] + Salmochelin-S4-Fe-III [extracellular space] -> H+ [cytosol] + Salmochelin-S4-Fe-III [periplasm]. Salmochelin S4 Fe III transport via ton system extracellular, encoded by k141_28_577 or k141_30_374.
- H+ [periplasm] + Siroheme [extracellular space] -> H+ [cytosol] + Siroheme [periplasm]. Siroheme ton dependend transport system  extracellular to periplasm, encoded by k141_33_85.
- 2 4 6 Trinitrotoluene [extracellular space] -> 2 4 6 Trinitrotoluene [periplasm]. Trinitrotoluene transport via diffusion  extracellular to periplasm  irreversible, no gene assigned.
- Toluene [extracellular space] <-> Toluene [periplasm]. Toluene  outer membrane porin transport, no gene assigned.
- H+ [periplasm] + Tetracycline [periplasm] -> H+ [cytosol] + Tetracycline [extracellular space]. Tetracycline transport via TolC system, encoded by k141_34_318 or (k141_13_145 and k141_41_133) or (k141_13_145 and k141_28_214 and k141_41_134).
- Novobiocin [extracellular space] <-> Novobiocin [periplasm]. Novobiocin transport via diffusion (extracellular to periplasm), spontaneous (no gene).
- H+ [periplasm] + Novobiocin [periplasm] -> H+ [cytosol] + Novobiocin [extracellular space]. Novobiocin transport via TolC system, encoded by k141_13_145 and k141_41_133.
- Protoheme [periplasm] -> Protoheme [extracellular space]. Protoheme transport irreversible out via diffusion (periplasm to extracellular), no gene assigned.
- H+ [periplasm] + Protoheme [extracellular space] -> H+ [cytosol] + Protoheme [periplasm]. Heme ton dependend transport system  extracellular to periplasm, encoded by k141_33_85.

Genes: k141_34_318, k141_13_145, k141_41_133, k141_28_214, k141_41_134, k141_36_98, k141_33_85, k141_28_577, k141_30_374